Path2Models BMID000000140708: Toluene degradation
Organism: Brachybacterium faecium (strain ATCC 43885 / DSM 4810 / NCIB 9860)
5 reactions and 3 genes.
The model assigns no subsystems; reactions are grouped by the KEGG pathway of their KEGG reaction, so a group may be only a fragment of its pathway. Arrows are two-way because the pipeline did not curate directions.

- H2O + 3-Chloro-2-methyldienelactone <=> H(+) + 3-chloro-2-methyl-maleylacetate in the intracellular. dienelactone hydrolase (EC 3.1.1.45), encoded by Bfae_24560.
- H2O + 2-chloro-5-methyl-dienelactone <=> H(+) + 2-chloro-5-methyl-maleylacetate in the intracellular. dienelactone hydrolase (EC 3.1.1.-, 3.1.1.45), encoded by Bfae_24560.
- H2O + 3-hydroxybenzyl alcohol + NAD(+) <=> H(+) + NADH(2-) + 3-phenylphenol + dioxygen in the intracellular. R07665 (EC 1.14.13.-), encoded by Bfae_01780.
- H(+) + NADH(2-) + dioxygen + toluene <=> toluene-cis-1,2-dihydrodiol + NAD(+) in the intracellular. toluene,NADH:oxygen oxidoreductase (1,2-hydroxylating) (EC 1.14.12.11), encoded by Bfae_14640.
- dioxygen + toluene-4-sulfonate <=> sulfate + 4-methylphenol in the intracellular. R07663 (EC 1.14.13.-), encoded by Bfae_01780.